Path2Models BMID000000141633: Reactions with no subsystem (part 1 of 5)
Organism: Gloeobacter violaceus (strain PCC 7421)
703 reactions and 496 genes.

reaction | equation | compartment | EC | gene rule | PMID
MNXR48459_i: 3-methyl-2-oxobutanoate:[dihydrolipoyllysine-residue (2-methylpropanoyl)transferase] lipoyllysine 2-oxidoreductase (decarboxylating, acceptor-2-methylpropanoylating) | H(+) + 3-methyl-2-oxobutanoate + Enzyme N6-(lipoyl)lysine <-> CO(2) + [Dihydrolipoyllysine-residue (2-methylpropanoyl)transferase] S-(2-methylpropanoyl)dihydrolipoyllysine | intracellular | 1.2.4.4 | gll1094 | -
MNXR48658_i: (S)-3-Methyl-2-oxopentanoate:[dihydrolipoyllysine-residue (2-methylpropanoyl)transferase] lipoyllysine 2-oxidoreductase (decarboxylating, acceptor-2-methylpropanoylating) | H(+) + (S)-3-methyl-2-oxovalerate + Enzyme N6-(lipoyl)lysine <-> CO(2) + [Dihydrolipoyllysine-residue (2-methylpropanoyl)transferase] S-(2-methylbutanoyl)dihydrolipoyllysine | intracellular | 1.2.4.4 | gll1094 | -
MNXR48460_i: 4-methyl-2-oxopentanoate:[dihydrolipoyllysine-residue (2-methylpropanoyl)transferase] lipoyllysine 2-oxidoreductase (decarboxylating, acceptor-2-methylpropanoylating) | H(+) + 4-methyl-2-oxopentanoate + Enzyme N6-(lipoyl)lysine <-> CO(2) + [Dihydrolipoyllysine-residue (2-methylpropanoyl)transferase] S-(3-methylbutanoyl)dihydrolipoyllysine | intracellular | 1.2.4.4 | gll1094 | -
MNXR4132_i: pyruvate:NAD+ 2-oxidoreductase (CoA-acetylating) | CoA + pyruvate + NAD(+) <-> NADH(2-) + CO(2) + acetyl-CoA(4-) | intracellular | 1.2.1.-, 1.2.1.51, 1.2.4.1, 1.8.1.4, 2.3.1.12 | gll1092 or gll2569 or glr1529 or glr1530 or glr2844 or glr2846 or glr3029 or glr3745 or MetaCyc_GH9A_1549_MONOMER or MetaCyc_GH9A_2880_MONOMER or MetaCyc_GH9A_2882_MONOMER | -
MNXR48676_i: Acetyl-CoA:carbon-dioxide ligase (ADP-forming) | acetyl-CoA(4-) + Carboxybiotin-carboxyl-carrier protein <-> malonyl-CoA(5-) + Holo-[carboxylase] | intracellular | 6.4.1.2 | gvip190 or gvip227 or gvip271 or gvip389 | -
MNXR48675_i: biotin-carboxyl-carrier-protein:carbon-dioxide ligase (ADP-forming) | ATP + bicarbonate + Holo-[carboxylase] <-> Carboxybiotin-carboxyl-carrier protein + ADP + phosphate | intracellular | 6.3.4.14 | gvip271 or gvip190 or gvip227 or gvip389 | -
MNXR61852_i | H(+) + ADP + phosphate + malonyl-CoA <-> acetyl-CoA(4-) + ATP + bicarbonate | intracellular | 6.4.1.2 | MetaCyc_GH9A_1298_MONOMER or MetaCyc_GH9A_1626_MONOMER or MetaCyc_GH9A_2035_MONOMER or MetaCyc_GH9A_2900_MONOMER | -
MNXR1067_i: R07641 | 2 H(+) + carbamoyl phosphate(2-) + 2 ADP + phosphate <-> NH4(+) + 2 ATP + bicarbonate | intracellular | 6.3.4.16, 6.3.5.5 | MetaCyc_GH9A_1792_MONOMER or MetaCyc_GH9A_3590_MONOMER | -
MNXR6776_i | oxaloacetate + phosphate <-> bicarbonate + phosphoenolpyruvate | intracellular | 4.1.1.31 | MetaCyc_GH9A_417_MONOMER | -
MNXR20175_i | H(+) + a carboxylated-biotinylated [BCCP dimer] + ADP + phosphate <-> ATP + bicarbonate + a biotinylated [BCCP dimer] | intracellular | 6.3.4.14 | - | -
MNXR63875_i | a biotinylated [BCCP dimer] + malonyl-CoA <-> a carboxylated-biotinylated [BCCP dimer] + acetyl-CoA(4-) | intracellular | 6.4.1.2 | MetaCyc_GH9A_1626_MONOMER or MetaCyc_GH9A_2035_MONOMER or MetaCyc_GH9A_2900_MONOMER | -
MNXR61853_i | CoA + a [methyl-Co(III) corrinoid Fe-S protein] + carbon monoxide <-> acetyl-CoA(4-) + a [Co(I) corrinoid Fe-S protein] | intracellular | 2.3.1.169 | MetaCyc_GH9A_1085_MONOMER | -
MNXR20546_i | 5-methyltetrahydrofolate(2-) + a [Co(I) corrinoid Fe-S protein] <-> (6S)-5,6,7,8-tetrahydrofolate + a [methyl-Co(III) corrinoid Fe-S protein] | intracellular | 2.1.1.258 | - | -
MNXR62026_i | (6S)-5,6,7,8-tetrahydrofolate + N-formylmethionyl-tRNA(fMet) <-> 10-formyltetrahydrofolate(2-) + L-methionyl-tRNA(fMet) | intracellular | 2.1.2.9 | MetaCyc_GH9A_1854_MONOMER | -
MNXR20390_i | a [glycine-cleavage complex H protein] N6-aminomethyldihydrolipoyl-L-lysine + (6S)-5,6,7,8-tetrahydrofolate <-> a [glycine-cleavage complex H protein] N6-dihydrolipoyl-L-lysine + NH4(+) + (6R)-5,10-methylenetetrahydrofolate | intracellular | 2.1.2.10 | - | -
MNXR23378_i | H(+) + NADH(2-) + a [glycine-cleavage complex H protein] N6-lipoyl-L-lysine <-> a [glycine-cleavage complex H protein] N6-dihydrolipoyl-L-lysine + NAD(+) | intracellular | 1.8.1.4 | - | -
MNXR15207_i: 2-Propyn-1-al:NAD+ oxidoreductase | H2O + prop-2-ynal + NAD(+) <-> 2 H(+) + NADH(2-) + propynoate | intracellular | 1.2.1.3 | gll1504 or glr3848 | -
MNXR595_i: 2-Oxoglutarate dehydrogenase complex | CoA + 2-oxoglutarate + NAD(+) <-> NADH(2-) + CO(2) + succinyl-CoA(5-) | intracellular | 1.2.1.52, 1.2.4.2, 1.8.1.4, 2.3.1.61 | glr3029 | -
MNXR48458_i: 2-oxoglutarate:[dihydrolipoyllysine-residue succinyltransferase]-lipoyllysine 2-oxidoreductase (decarboxylating, acceptor-succinylating) | 2 H(+) + 2-oxoglutarate + Enzyme N6-(lipoyl)lysine <-> CO(2) + [Dihydrolipoyllysine-residue succinyltransferase] S-succinyldihydrolipoyllysine | intracellular | 1.2.4.2 | glr3029 | -
MNXR5662_i: RXN-13158.c | NAD(+) + (2R,3S)-3-isopropylmalate(2-) <-> NADH(2-) + CO(2) + 4-methyl-2-oxopentanoate | intracellular | 1.1.1.85 | gvip479 or MetaCyc_GH9A_3598_MONOMER | -
MNXR9562_i: 2-oxoglutarate:oxygen oxidoreductase (decarboxylating, ethylene-forming) | 2 H(+) + 2-oxoglutarate + dioxygen <-> 3 CO(2) + H2O + ethene | intracellular | 1.13.12.19 | - | -
MNXR9564_i | H(+) + N(omega)-hydroxyarginine + CO(2) + succinate(2-) <-> 2-oxoglutarate + dioxygen + L-argininium(1+) | intracellular | 1.14.11.34 | - | -
MNXR61343_i: L-glutamate:ferredoxin oxidoreductase (deaminating) | 3 H(+) + NH4(+) + 2 reduced ferredoxin + 2-oxoglutarate <-> 2 oxidized ferredoxin + H2O + L-glutamate | intracellular | 1.4.7.1 | MetaCyc_GH9A_1528_MONOMER | -
MNXR61467_i | reduced ferredoxin + biliverdin(2-) <-> (3Z)-phycocyanobilin + oxidized ferredoxin | intracellular | 1.3.7.5 | MetaCyc_GH9A_2621_MONOMER | -
MNXR61466_i | reduced ferredoxin + 15,16-dihydrobiliverdin <-> oxidized ferredoxin + (3Z)-phycoerythrobilin | intracellular | 1.3.7.3 | MetaCyc_GH9A_1273_MONOMER | -
MNXR61180_i: plastocyanin:ferredoxin oxidoreductase (light-dependent) | reduced ferredoxin + an oxidized plastocyanin <-> oxidized ferredoxin + hnu + a reduced plastocyanin | intracellular | 1.97.1.12 | MetaCyc_GH9A_2766_MONOMER or MetaCyc_GH9A_3330_MONOMER | -
MNXR26753_i | 2 plastoquinol-9 + dioxygen <-> 2 plastoquinone-9 + 2 H2O + 4 hnu | intracellular | 1.10.3.9 | MetaCyc_GH9A_787_MONOMER or MetaCyc_GH9A_867_MONOMER or MetaCyc_GH9A_1728_MONOMER or MetaCyc_GH9A_1897_MONOMER or MetaCyc_GH9A_2349_MONOMER or MetaCyc_GH9A_2350_MONOMER or MetaCyc_GH9A_2689_MONOMER or MetaCyc_GH9A_3036_MONOMER or MetaCyc_GH9A_3183_MONOMER or MetaCyc_GH9A_3683_MONOMER | -
MNXR60778_i: Plastoquinol:oxidized-plastocyanin oxidoreductase | 2 H(+) + plastoquinol-9 + 2 an oxidized plastocyanin <-> 4 H(+) + plastoquinone-9 + 2 a reduced plastocyanin | intracellular | 1.10.9.1, 1.10.99.1 | - | -
MNXR62581_i | H(+) + plastoquinone-9 + NADPH <-> plastoquinol-9 + NADP(+) | intracellular | 1.6.5.2 | MetaCyc_GH9A_221_MONOMER or MetaCyc_GH9A_222_MONOMER or MetaCyc_GH9A_1012_MONOMER or MetaCyc_GH9A_1013_MONOMER or MetaCyc_GH9A_2107_MONOMER or MetaCyc_GH9A_2401_MONOMER or MetaCyc_GH9A_2412_MONOMER or MetaCyc_GH9A_3159_MONOMER | -
MNXR22520_i | H(+) + plastoquinol-9 + S-adenosyl-L-homocysteine <-> S-adenosyl-L-methionine + 2-methyl-6-solanyl-1,4-benzoquinol | intracellular | 2.1.1.- | - | -
MNXR37623_i | H2O + 2-methyl-6-solanyl-1,4-benzoquinol <-> 5 H(+) + nonaprenyl-4-hydroxybenzoate | intracellular | - | - | -
MNXR49040_i | H(+) + biotin + 2 5'-deoxyadenosine + 2 L-methionine zwitterion + an unsulfurated sulfur acceptor <-> dethiobiotin(1-) + 2 S-adenosyl-L-methionine + S-sulfanyl-[acceptor] | intracellular | 2.8.1.6 | MetaCyc_GH9A_4380_MONOMER | -
MNXR49618_i | an L-cysteine desulfurase + S-sulfanyl-[acceptor] <-> an [L-cysteine desulfurase]-S-sulfanyl-L-cysteine + a sulfur acceptor | intracellular | - | MetaCyc_GH9A_1384_MONOMER or MetaCyc_GH9A_4436_MONOMER | -
MNXR24160_i | L-cysteine zwitterion + an L-cysteine desulfurase <-> L-alanine zwitterion + an [L-cysteine desulfurase]-S-sulfanyl-L-cysteine | intracellular | 2.8.1.7 | MetaCyc_GH9A_1384_MONOMER or MetaCyc_GH9A_4436_MONOMER | -
MNXR22265_i | AMP + an L-cysteine desulfurase + a thiocarboxy-adenylated-[ThiS-Protein] <-> an [L-cysteine desulfurase]-S-sulfanyl-L-cysteine + a carboxy-adenylated-[ThiS sulfur-carrier protein] | intracellular | - | - | -
MNXR24017_i | diphosphate(3-) + a carboxy-adenylated-[ThiS sulfur-carrier protein] <-> a ThiS sulfur-carrier protein + ATP | intracellular | 2.7.7.73 | - | -
MNXR24802_i | 2-iminoacetate + 1-deoxy-D-xylulose 5-phosphate(2-) + a thiocarboxy-adenylated-[ThiS-Protein] <-> a ThiS sulfur-carrier protein + 2 H2O + (R,Z)- 2-(2-carboxy-4-methylthiazol-5(2H)-ylidene)ethyl phosphate | intracellular | 2.8.1.10 | MetaCyc_GH9A_1830_MONOMER | -
MNXR62641_i | 2 H(+) + 2-Methyl-4-amino-5-hydroxymethylpyrimidine diphosphate + (R,Z)- 2-(2-carboxy-4-methylthiazol-5(2H)-ylidene)ethyl phosphate <-> diphosphate(3-) + CO(2) + thiamine(1+) monophosphate(2-) | intracellular | 2.5.1.3 | MetaCyc_GH9A_406_MONOMER | -
MNXR55224_i | H(+) + 1,4-dihydroxy-2-naphthoate + all-trans-Octaprenyl diphosphate <-> diphosphate(3-) + CO(2) + 2-demethylmenaquinol-8 | intracellular | 2.5.1.74 | MetaCyc_GH9A_1598_MONOMER | -
MNXR710_i | H(+) + S-adenosyl-L-homocysteine + menaquinol-8 <-> S-adenosyl-L-methionine + 2-demethylmenaquinol-8 | intracellular | 2.1.1.163 | MetaCyc_GH9A_127_MONOMER | -
MNXR37817_i | S-adenosyl-L-homocysteine + cobalt-precorrin-5A <-> S-adenosyl-L-methionine + cobalt-precorrin-4 | intracellular | 2.1.1.133 | MetaCyc_GH9A_1391_MONOMER | -
MNXR37816_i | H(+) + S-adenosyl-L-methionine + cobalt-precorrin-3 <-> S-adenosyl-L-homocysteine + cobalt-precorrin-4 | intracellular | 2.1.1.131 | - | -
MNXR49860_i | H(+) + S-adenosyl-L-homocysteine + 5'-deoxyadenosine + L-methionine zwitterion + an unsulfurated sulfur acceptor + 2-methylthio-N-6-isopentyl adenosine-37 tRNA <-> 2 S-adenosyl-L-methionine + N-6-isopentyl adenosine-37 tRNA + S-sulfanyl-[acceptor] | intracellular | 2.8.1.- | MetaCyc_GH9A_4066_MONOMER | -
MNXR62633_i | H(+) + L-cysteine zwitterion + a sulfur acceptor <-> L-alanine zwitterion + S-sulfanyl-[acceptor] | intracellular | 2.8.1.7 | MetaCyc_GH9A_1384_MONOMER or MetaCyc_GH9A_4436_MONOMER | -
MNXR49832_i | L-cysteine zwitterion + a [ThiI sulfur-carrier protein]-L-cysteine <-> a [ThiI sulfur-carrier protein]-S-sulfanylcysteine + L-alanine zwitterion | intracellular | 2.8.1.7 | MetaCyc_GH9A_1384_MONOMER or MetaCyc_GH9A_4436_MONOMER | -
MNXR24016_i | a ThiI sulfur-carrier protein + AMP + a thiocarboxy-adenylated-[ThiS-Protein] <-> a [ThiI sulfur-carrier protein]-S-sulfanylcysteine + a carboxy-adenylated-[ThiS sulfur-carrier protein] | intracellular | - | - | -
MNXR37414_i | H(+) + a pimelyl-[acp] + L-alanine zwitterion <-> 8-amino-7-oxononanoic acid zwitterion + CO(2) + holo-[acyl-carrier protein] | intracellular | 2.3.1.47 | MetaCyc_GH9A_400_MONOMER | -
MNXR62757_i | holo-[acyl-carrier protein] + a [glycine-cleavage complex H protein] N6-octanoyl-L-lysine <-> an octanoyl-[acp] + glycine cleavage system lipoyl carrier | intracellular | 2.3.1.181 | MetaCyc_GH9A_4466_MONOMER | -
MNXR63989_i | an octanoyl-[acp] + lipoylprotein <-> a [lipoyl-carrier protein] N6-octanoyl-L-lysine + holo-[acyl-carrier protein] | intracellular | 2.3.1.181 | MetaCyc_GH9A_4466_MONOMER | -
MNXR63990_i | 2 5'-deoxyadenosine + 2 L-methionine zwitterion + a [lipoyl-carrier protein] N6-lipoyl-L-lysine <-> 2 S-adenosyl-L-methionine + a [lipoyl-carrier protein] N6-octanoyl-L-lysine + 2 hydrogen sulfide | intracellular | 2.8.1.8 | MetaCyc_GH9A_1038_MONOMER or MetaCyc_GH9A_3573_MONOMER | -
MNXR62756_i | a [glycine-cleavage complex H protein] N6-octanoyl-L-lysine + lipoylprotein <-> a [lipoyl-carrier protein] N6-octanoyl-L-lysine + glycine cleavage system lipoyl carrier | intracellular | 2.3.1.- | - | -
MNXR63877_i | ATP + octanoate + lipoylprotein <-> diphosphate(3-) + AMP + a [lipoyl-carrier protein] N6-octanoyl-L-lysine | intracellular | - | - | -
MNXR55919_i: squalene synthase | H(+) + 2 Farnesyl diphosphate + NADPH <-> 2 diphosphate(3-) + squalene + NADP(+) | intracellular | 2.5.1.21 | glr4058 | -
MNXR61357_i: 3-succinoylsemialdehyde-pyridine dehydrogenase | 2 H(+) + NADPH + 4-oxo-4-(pyridin-3-yl)butanoate <-> 4-oxo-4-(pyridin-3-yl)butanal + H2O + NADP(+) | intracellular | 1.2.1.83 | - | -
MNXR61355_i: pesudooxynicotine oxidase | H2O + dioxygen + pseudooxynicotine <-> 4-oxo-4-(pyridin-3-yl)butanal + hydrogen peroxide + methylammonium | intracellular | 1.4.3.24 | - | -
MNXR56195_i: magnesium-protoporphyrin IX monomethyl ester (oxidative) cyclase | 5 H2O + 3 NADP(+) + divinyl protochlorophyllide a <-> 3 H(+) + 3 dioxygen + 3 NADPH + magnesium-protoporphyrin IX 13-monomethyl ester | intracellular | 1.14.13.81 | MetaCyc_GH9A_1303_MONOMER | -
MNXR52397_i | H2O + NADPH + magnesium-protoporphyrin IX 13-monomethyl ester <-> 3 H(+) + NADP(+) + 131-hydroxy-magnesium-protoporphyrin IX 13-monomethyl ester | intracellular | 1.14.13.- | - | -
MNXR37827_i | 3 H(+) + NADP(+) + 131-oxo-magnesium-protoporphyrin IX 13-monomethyl ester <-> NADPH + 131-hydroxy-magnesium-protoporphyrin IX 13-monomethyl ester | intracellular | 1.14.13.- | - | -
MNXR14636_i: primary_alcohol:NADP+ oxidoreductase | H(+) + aldehyde + NADPH <-> NADP(+) + a primary alcohol | intracellular | 1.1.1.2, 1.1.1.71 | MetaCyc_GH9A_2247_MONOMER or MetaCyc_GH9A_2872_MONOMER or MetaCyc_GH9A_3053_MONOMER or MetaCyc_GH9A_3877_MONOMER or MetaCyc_GH9A_4162_MONOMER | -
MNXR37389_i: alcohol:azurin oxidoreductase | a primary alcohol + an oxidized azurin <-> aldehyde + a reduced azurin | intracellular | 1.1.9.1 | MetaCyc_GH9A_2247_MONOMER or MetaCyc_GH9A_2872_MONOMER or MetaCyc_GH9A_3053_MONOMER or MetaCyc_GH9A_3877_MONOMER or MetaCyc_GH9A_4162_MONOMER | -
MNXR37386_i | 2 an oxidized cytochrome cL + a primary alcohol <-> 2 a reduced cytochrome cL + aldehyde | intracellular | 1.1.2.7 | MetaCyc_GH9A_2247_MONOMER or MetaCyc_GH9A_2872_MONOMER or MetaCyc_GH9A_3053_MONOMER or MetaCyc_GH9A_3877_MONOMER or MetaCyc_GH9A_4162_MONOMER | -
MNXR37387_i | a primary alcohol + 2 an oxidized cytochrome c550 <-> aldehyde + 2 a reduced cytochrome c550 | intracellular | 1.1.2.8 | MetaCyc_GH9A_2247_MONOMER or MetaCyc_GH9A_2872_MONOMER or MetaCyc_GH9A_3053_MONOMER or MetaCyc_GH9A_3877_MONOMER or MetaCyc_GH9A_4162_MONOMER | -
MNXR7114_i: aldehyde:NADP+ oxidoreductase | H2O + aldehyde + NADP(+) <-> 2 H(+) + NADPH + fatty acid anion | intracellular | 1.2.1.4, 1.2.1.5 | MetaCyc_GH9A_1524_MONOMER or MetaCyc_GH9A_3898_MONOMER | -
MNXR7062_i: N-Acyl-D-amino acid amidohydrolase | H2O + a N-acyl-D-amino acid <-> fatty acid anion + a D-amino acid | intracellular | 3.5.1.81 | MetaCyc_GH9A_1319_MONOMER | -
MNXR6741_i: Acyl phosphate phosphohydrolase | H(+) + fatty acid anion + phosphate <-> acyl monophosphate + H2O | intracellular | 3.6.1.7 | MetaCyc_GH9A_4043_MONOMER | -
MNXR59173_i: Carboxylic-ester hydrolase | H(+) + fatty acid anion + a primary alcohol <-> carboxylic ester + H2O | intracellular | 3.1.1.1 | MetaCyc_GH9A_3811_MONOMER | -
MNXR61872_i | H2O + an N-acylated aliphatic-L-amino acid <-> fatty acid anion + an aliphatic L-amino acid | intracellular | 3.5.1.14 | MetaCyc_GH9A_377_MONOMER | -
MNXR35946_i: Monocarboxylic acid amide amidohydrolase | H2O + monocarboxylic acid amide <-> H(+) + NH4(+) + fatty acid anion | intracellular | 3.5.1.4 | MetaCyc_GH9A_970_MONOMER or MetaCyc_GH9A_4105_MONOMER | -
MNXR37222_i | 4 H(+) + H2O + 4 porphobilinogen(1-) <-> 4 H(+) + 4 NH4(+) + hydroxymethylbilane | intracellular | 2.5.1.61 | MetaCyc_GH9A_3253_MONOMER | -
MNXR32575_i | H2O + uroporphyrinogen III(8-) <-> hydroxymethylbilane | intracellular | 4.2.1.75 | MetaCyc_GH9A_1244_MONOMER | -
MNXR61471_i | 7 H(+) + nitrite + 6 a reduced c-type cytochrome <-> NH4(+) + 2 H2O + 6 ferricytochrome c | intracellular | 1.7.2.2 | - | -
MNXR61999_i | (S)-lactate + 2 ferricytochrome c <-> 2 a reduced c-type cytochrome + pyruvate | intracellular | 1.1.2.3 | MetaCyc_GH9A_3368_MONOMER | -
MNXR61449_i | 2 a reduced c-type cytochrome + L-glutamine residue <-> an ubiquinol + 2 ferricytochrome c | intracellular | 1.10.2.2 | - | -
MNXR63940_i | nitrite + H2O + L-glutamine residue <-> an ubiquinol + nitrate | intracellular | 1.7.99.4 | MetaCyc_GH9A_1591_MONOMER | -
MNXR62394_i | H2O + pyruvate + L-glutamine residue <-> CO(2) + an ubiquinol + acetate | intracellular | 1.2.5.1 | MetaCyc_GH9A_1549_MONOMER | -
MNXR62271_i | ethanol + L-glutamine residue <-> an ubiquinol + acetaldehyde | intracellular | 1.1.5.5 | MetaCyc_GH9A_2247_MONOMER or MetaCyc_GH9A_2872_MONOMER or MetaCyc_GH9A_3053_MONOMER or MetaCyc_GH9A_3877_MONOMER or MetaCyc_GH9A_4162_MONOMER | -
MNXR61961_i | beta-D-glucose + L-glutamine residue <-> an ubiquinol + D-glucono-1,5-lactone | intracellular | 1.1.5.2 | MetaCyc_GH9A_1177_MONOMER | -
MNXR64189_i | succinate(2-) + L-glutamine residue <-> an ubiquinol + fumarate(2-) | intracellular | 1.3.5.1 | MetaCyc_GH9A_2981_MONOMER or MetaCyc_GH9A_3024_MONOMER | -
MNXR62045_i | 5 H(+) + NADH(2-) + L-glutamine residue <-> 4 H(+) + an ubiquinol + NAD(+) | intracellular | 1.6.5.3 | MetaCyc_GH9A_528_MONOMER or MetaCyc_GH9A_758_MONOMER or MetaCyc_GH9A_1181_MONOMER or MetaCyc_GH9A_2409_MONOMER or MetaCyc_GH9A_2568_MONOMER or MetaCyc_GH9A_3549_MONOMER or MetaCyc_GH9A_658_MONOMER or MetaCyc_GH9A_659_MONOMER or MetaCyc_GH9A_660_MONOMER or MetaCyc_GH9A_756_MONOMER or MetaCyc_GH9A_757_MONOMER or MetaCyc_GH9A_1604_MONOMER or MetaCyc_GH9A_2106_MONOMER or MetaCyc_GH9A_2408_MONOMER | -
MNXR63912_i | H(+) + NADH(2-) + L-glutamine residue <-> an ubiquinol + NAD(+) | intracellular | 1.6.5.3, 1.6.5.9 | MetaCyc_GH9A_528_MONOMER or MetaCyc_GH9A_758_MONOMER or MetaCyc_GH9A_1181_MONOMER or MetaCyc_GH9A_2409_MONOMER or MetaCyc_GH9A_2568_MONOMER or MetaCyc_GH9A_3549_MONOMER | -
MNXR61470_i | a reduced electron-transfer flavoprotein + L-glutamine residue <-> an ubiquinol + an oxidized electron-transfer flavoprotein | intracellular | 1.5.5.1 | MetaCyc_GH9A_3407_MONOMER | -
MNXR63948_i | (S)-dihydroorotate + L-glutamine residue <-> an ubiquinol + orotate | intracellular | 1.3.5.2, 1.3.99.11 | MetaCyc_GH9A_3118_MONOMER | -
MNXR63900_i | L-glutamine residue + sn-glycerol 3-phosphate(2-) <-> an ubiquinol + glycerone phosphate | intracellular | 1.1.5.3 | - | -
MNXR21100_i | H(+) + NADH(2-) + 3-methoxy-4-hydroxyphenylglycolaldehyde <-> 3-methoxy-4-hydroxyphenylglycol + NAD(+) | intracellular | 1.1.1.1 | MetaCyc_GH9A_2247_MONOMER or MetaCyc_GH9A_2872_MONOMER or MetaCyc_GH9A_3053_MONOMER or MetaCyc_GH9A_3877_MONOMER or MetaCyc_GH9A_4162_MONOMER | -
MNXR22914_i | H(+) + NADH(2-) + 3-methylthiopropanal <-> 3-methylthiopropanol + NAD(+) | intracellular | 1.1.1.1 | MetaCyc_GH9A_2247_MONOMER or MetaCyc_GH9A_2872_MONOMER or MetaCyc_GH9A_3053_MONOMER or MetaCyc_GH9A_3877_MONOMER or MetaCyc_GH9A_4162_MONOMER | -
MNXR8926_i: Secondary_alcohol:NAD+ oxidoreductase | H(+) + NADH(2-) + ketone <-> a secondary alcohol + NAD(+) | intracellular | 1.1.1.1, 1.1.1.- | MetaCyc_GH9A_2247_MONOMER or MetaCyc_GH9A_2872_MONOMER or MetaCyc_GH9A_3053_MONOMER or MetaCyc_GH9A_3877_MONOMER or MetaCyc_GH9A_4162_MONOMER | -
MNXR7089_i: Secondary alcohol:NADP+ oxidoreductase | H(+) + NADPH + ketone <-> a secondary alcohol + NADP(+) | intracellular | 1.1.1.184 | MetaCyc_GH9A_296_MONOMER | -
RXN-14014 | (4S)-4-hydroxy-2,3,4,5-tetrahydro-(2S)-dipicolinate + NADPH + H(+) <-> (S)-2,3,4,5-tetrahydrodipicolinate(2-) + NADP(+) + H2O | intracellular | - | MetaCyc_GH9A_1216_MONOMER | -
MNXR62516_i | H(+) + H(+) + apo-4'-lycopenoate + NADPH <-> apo-4'-lycopenal + H2O + NADP(+) | intracellular | 1.2.1.- | MetaCyc_GH9A_1524_MONOMER or MetaCyc_GH9A_3898_MONOMER | -
MNXR63286_i | H2O + NADP(+) + zeinoxanthin <-> H(+) + alpha-carotene + dioxygen + NADPH | intracellular | 1.14.99.- | MetaCyc_GH9A_1114_MONOMER or MetaCyc_GH9A_1116_MONOMER | -
MNXR4893_i: superoxide:superoxide oxidoreductase | 2 H(+) + 2 superoxide <-> hydrogen peroxide + dioxygen | intracellular | 1.15.1.1 | MetaCyc_GH9A_689_MONOMER or MetaCyc_GH9A_2004_MONOMER or MetaCyc_GH9A_2196_MONOMER or MetaCyc_GH9A_4379_MONOMER | -
MNXR33293_i | hydrogen peroxide + D-galacto-hexodialdose <-> beta-D-galactose + dioxygen | intracellular | 1.1.3.9 | MetaCyc_GH9A_4303_MONOMER | -
MNXR36761_i | H2O + NADP(+) + 6-methoxy-2-octaprenylhydroquinone <-> H(+) + 2-methoxy-6-(all-trans-octaprenyl)phenol + dioxygen + NADPH | intracellular | 1.14.13.- | - | -
MNXR62055_i | H2O + 3-demethylubiquinol-8 + an oxidized electron acceptor <-> 5-methoxy-2-methyl-3-octaprenylhydroquinone + AH2 + dioxygen | intracellular | 1.14.-.- | - | -
MNXR36762_i | H(+) + 5-methoxy-2-methyl-3-octaprenylhydroquinone + S-adenosyl-L-homocysteine <-> S-adenosyl-L-methionine + 6-methoxy-2-octaprenylhydroquinone | intracellular | 2.1.1.201 | - | -
MNXR1632_i | H(+) + S-adenosyl-L-homocysteine + ubiquinol-8 <-> S-adenosyl-L-methionine + 3-demethylubiquinol-8 | intracellular | 2.1.1.64 | - | -
MNXR6043_i | S-adenosyl-L-homocysteine + precorrin-2(7-) <-> S-adenosyl-L-methionine + precorrin-1(8-) | intracellular | 2.1.1.107 | MetaCyc_GH9A_2612_MONOMER | -
MNXR5475_i: S-adenosyl-L-methionine:uroporphyrinogen-III C-methyltransferase | H(+) + S-adenosyl-L-homocysteine + precorrin-1(8-) <-> S-adenosyl-L-methionine + uroporphyrinogen III(8-) | intracellular | 2.1.1.107 | MetaCyc_GH9A_2612_MONOMER | -
MNXR5286_i | H(+) + 2 S-adenosyl-L-homocysteine + precorrin-2(7-) <-> 2 S-adenosyl-L-methionine + uroporphyrinogen III(8-) | intracellular | 2.1.1.107 | MetaCyc_GH9A_2612_MONOMER | -
MNXR57541_i | H(+) + S-adenosyl-L-homocysteine + N1-methylguanine9 in tRNA <-> guanine9 in tRNA + S-adenosyl-L-methionine | intracellular | 2.1.1.221 | MetaCyc_GH9A_898_MONOMER | -
MNXR57540_i | H(+) + S-adenosyl-L-homocysteine + N1-methylguanine37 in tRNA <-> guanine37 in tRNA + S-adenosyl-L-methionine | intracellular | 2.1.1.228 | MetaCyc_GH9A_898_MONOMER | -
RXN-13726 | thiophenol + S-adenosyl-L-methionine <-> methylphenylsulfide: C7H8S + S-adenosyl-L-homocysteine | intracellular | - | MetaCyc_GH9A_826_MONOMER | -
RXN-13727 | furfuryl thiol: C5H6OS + S-adenosyl-L-methionine <-> furfuryl methyl sulfide: C6H8OS + S-adenosyl-L-homocysteine + H(+) | intracellular | - | MetaCyc_GH9A_826_MONOMER | -
RXN-13725 | thiobenzoate + S-adenosyl-L-methionine <-> methylthiobenzoate: C8H8OS + S-adenosyl-L-homocysteine + H(+) | intracellular | - | MetaCyc_GH9A_826_MONOMER | -
MNXR38082_i | H(+) + S-adenosyl-L-homocysteine + a methyl thioether <-> S-adenosyl-L-methionine + holo-[acyl-carrier protein] | intracellular | 2.1.1.9 | MetaCyc_GH9A_826_MONOMER | -
MNXR61130_i: acyl-ACP:sn-glycerol-3-phosphate 1-O-acyltransferase | sn-glycerol 3-phosphate(2-) + acyl-[acyl-carrier protein] <-> 1-acyl-sn-glycerol 3-phosphate + holo-[acyl-carrier protein] | intracellular | 2.3.1.15 | MetaCyc_GH9A_808_MONOMER | -
MNXR38095_i | UDP-N-acetyl-alpha-D-glucosamine(2-) + an (3R)-3-hydroxymyristoyl-[acp] <-> UDP-3-O-[(3R)-3-hydroxytetradecanoyl]-N-acetyl-alpha-D-glucosamine + holo-[acyl-carrier protein] | intracellular | 2.3.1.129 | MetaCyc_GH9A_1890_MONOMER | -
MNXR38093_i | H(+) + UDP-2,3-bis(3-hydroxytetradecanoyl)-D-glucosamine(2-) + holo-[acyl-carrier protein] <-> UDP-3-O-[(3R)-3-hydroxytetradecanoyl]-D-glucosamine(1-) + an (3R)-3-hydroxymyristoyl-[acp] | intracellular | 2.3.1.191 | MetaCyc_GH9A_2034_MONOMER or MetaCyc_GH9A_2747_MONOMER | -
MNXR23878_i | H(+) + NADPH + a 3-oxo-myristoyl-[acp] <-> NADP(+) + an (3R)-3-hydroxymyristoyl-[acp] | intracellular | 1.1.1.100 | MetaCyc_GH9A_2582_MONOMER or MetaCyc_GH9A_3552_MONOMER | -
MNXR23879_i | H2O + a trans tetradec-2-enoyl-[acp] <-> an (3R)-3-hydroxymyristoyl-[acp] | intracellular | 4.2.1.59 | MetaCyc_GH9A_1889_MONOMER | -
MNXR3146_i | H(+) + (S)-2-hydroxy-2-ethyl-3-oxobutanoate + NADPH <-> (2R,3R)-2,3-dihydroxy-3-methylpentanoate + NADP(+) | intracellular | 1.1.1.86 | MetaCyc_GH9A_2690_MONOMER | -
RXN-14023 | glycolaldehyde + H(+) + NADPH <-> ethylene glycol + NADP(+) | intracellular | - | MetaCyc_GH9A_1524_MONOMER or MetaCyc_GH9A_3898_MONOMER | -
MNXR17110_i | H(+) + GDP-4-dehydro-6-L-deoxygalactose + NADPH <-> GDP-beta-L-fucose(2-) + NADP(+) | intracellular | 1.-.-.- | MetaCyc_GH9A_3842_MONOMER | -
MNXR32099_i | H(+) + NADPH + precorrin-6A <-> NADP(+) + precorrin-6B | intracellular | 1.3.1.54 | MetaCyc_GH9A_1657_MONOMER | -
MNXR63718_i | 2 H(+) + 2 NADP(+) + 4 e(-) <-> 2 NADPH | intracellular | - | MetaCyc_GH9A_2766_MONOMER or MetaCyc_GH9A_3330_MONOMER | -
MNXR21508_i | H(+) + an enoylglutaryl-[acp] methyl ester + NADPH <-> a glutaryl-[acp] methyl ester + NADP(+) | intracellular | 1.3.1.10 | - | -
MNXR37413_i | a 3-oxo-pimelyl-[acp] methyl ester + CO(2) + holo-[acyl-carrier protein] <-> a glutaryl-[acp] methyl ester + a malonyl-[acp] | intracellular | 2.3.1.41 | MetaCyc_GH9A_1101_MONOMER or MetaCyc_GH9A_3741_MONOMER or MetaCyc_GH9A_4065_MONOMER | -
MNXR62388_i | a 3-oxo-glutaryl-[acp] methyl ester + CoA + CO(2) <-> a malonyl-[acp] + malonyl-CoA methyl ester | intracellular | 2.3.1.180 | - | -
MNXR37931_i | a cis-Δ3-decenoyl-[acp] + a malonyl-[acp] <-> a 3-oxo-cis-Δ5-dodecenoyl-[acp] + CO(2) + holo-[acyl-carrier protein] | intracellular | - | MetaCyc_GH9A_2552_MONOMER | -
MNXR24130_i | H(+) + a 3-oxo-cis-Δ5-dodecenoyl-[acp] + NADPH <-> a 3R-hydroxy cis Δ5-dodecenoyl-[acp] + NADP(+) | intracellular | 1.1.1.100 | MetaCyc_GH9A_2582_MONOMER or MetaCyc_GH9A_3552_MONOMER or MetaCyc_GH9A_4407_MONOMER | -
MNXR24131_i | a trans-Δ3-cis-Δ5-dodecenoyl-[acp] + H2O <-> a 3R-hydroxy cis Δ5-dodecenoyl-[acp] | intracellular | 4.2.1.59 | - | -
MNXR21512_i | H(+) + an enoylpimelyl-[acp] methyl ester + NADPH <-> a pimelyl-[acp] methyl ester + NADP(+) | intracellular | 1.3.1.10 | - | -
MNXR21513_i | H(+) + a pimelyl-[acp] + methanol <-> a pimelyl-[acp] methyl ester + H2O | intracellular | 3.1.1.85 | - | -
MNXR60400_i: NADPH:quinone oxidoreductase | H(+) + a quinone + NADPH <-> a quinol + NADP(+) | intracellular | 1.6.5.10, 1.6.5.2 | MetaCyc_GH9A_221_MONOMER or MetaCyc_GH9A_222_MONOMER or MetaCyc_GH9A_1012_MONOMER or MetaCyc_GH9A_1013_MONOMER or MetaCyc_GH9A_2107_MONOMER or MetaCyc_GH9A_2401_MONOMER or MetaCyc_GH9A_2412_MONOMER or MetaCyc_GH9A_2861_MONOMER or MetaCyc_GH9A_3159_MONOMER | -
MNXR37177_i | a quinone + (S)-malate <-> a quinol + oxaloacetate | intracellular | 1.1.5.4 | MetaCyc_GH9A_2574_MONOMER | -
MNXR1171_i: citrate oxaloacetate-lyase (forming acetate from the pro-S carboxymethyl group of citrate) | citrate <-> acetate + oxaloacetate | intracellular | 4.1.3.6 | glr3012 | -
MNXR15807_i: O3-acetyl-L-serine:thiosulfate 2-amino-2-carboxyethyltransferase (reducing, L-cysteine-forming) | H(+) + thioredoxin + trioxidosulfanidosulfate(1-) + O-acetyl-L-serine zwitterion <-> thioredoxin disulfide + acetate + L-cysteine zwitterion + HSO(3)(-) | intracellular | 2.5.1.47, 2.5.1.49, 4.2.99.8 | gll0765 or gvip092 | -